One subsystem of ecModel_batch (SysBioChalmers/EnzymeConstrained_humanModels), a genome-scale metabolic model of Homo sapiens: 1383 reactions and 60 genes (part 2 of 7).

213. (No9)
   1.177e-05 prot_P11712 [extracellular] + pmet_HMR_2043 [endoplasmic reticulum] -> 2-hydroxyestradiol-17beta [endoplasmic reticulum] + H2O [endoplasmic reticulum] + NADP+ [endoplasmic reticulum]
   Genes: CYP2C9

214. (No10)
   2.1786e-05 prot_P10632 [extracellular] + pmet_HMR_2043 [endoplasmic reticulum] -> 2-hydroxyestradiol-17beta [endoplasmic reticulum] + H2O [endoplasmic reticulum] + NADP+ [endoplasmic reticulum]
   Genes: CYP2C8

215. (No11)
   2.1786e-05 prot_P04798 [extracellular] + pmet_HMR_2043 [endoplasmic reticulum] -> 2-hydroxyestradiol-17beta [endoplasmic reticulum] + H2O [endoplasmic reticulum] + NADP+ [endoplasmic reticulum]
   Genes: CYP1A1

216. (No12)
   2.1786e-05 prot_P05177 [extracellular] + pmet_HMR_2043 [endoplasmic reticulum] -> 2-hydroxyestradiol-17beta [endoplasmic reticulum] + H2O [endoplasmic reticulum] + NADP+ [endoplasmic reticulum]
   Genes: CYP1A2

217. (No13)
   2.1786e-05 prot_P13584 [extracellular] + pmet_HMR_2043 [endoplasmic reticulum] -> 2-hydroxyestradiol-17beta [endoplasmic reticulum] + H2O [endoplasmic reticulum] + NADP+ [endoplasmic reticulum]
   Genes: CYP4B1

218. (No14)
   2.1786e-05 prot_Q7Z449 [extracellular] + pmet_HMR_2043 [endoplasmic reticulum] -> 2-hydroxyestradiol-17beta [endoplasmic reticulum] + H2O [endoplasmic reticulum] + NADP+ [endoplasmic reticulum]
   Genes: CYP2U1

219. (No15)
   2.1786e-05 prot_P08684 [extracellular] + pmet_HMR_2043 [endoplasmic reticulum] -> 2-hydroxyestradiol-17beta [endoplasmic reticulum] + H2O [endoplasmic reticulum] + NADP+ [endoplasmic reticulum]
   Genes: CYP3A4

220. (No16)
   2.1786e-05 prot_P24462 [extracellular] + pmet_HMR_2043 [endoplasmic reticulum] -> 2-hydroxyestradiol-17beta [endoplasmic reticulum] + H2O [endoplasmic reticulum] + NADP+ [endoplasmic reticulum]
   Genes: CYP3A7

221. (No17)
   1.177e-05 prot_P33261 [extracellular] + pmet_HMR_2043 [endoplasmic reticulum] -> 2-hydroxyestradiol-17beta [endoplasmic reticulum] + H2O [endoplasmic reticulum] + NADP+ [endoplasmic reticulum]
   Genes: CYP2C19

222. (No18)
   2.1786e-05 prot_Q96SQ9 [extracellular] + pmet_HMR_2043 [endoplasmic reticulum] -> 2-hydroxyestradiol-17beta [endoplasmic reticulum] + H2O [endoplasmic reticulum] + NADP+ [endoplasmic reticulum]
   Genes: CYP2S1

223. (No19)
   0.0006065 prot_Q9HBI6 [extracellular] + pmet_HMR_2043 [endoplasmic reticulum] -> 2-hydroxyestradiol-17beta [endoplasmic reticulum] + H2O [endoplasmic reticulum] + NADP+ [endoplasmic reticulum]
   Genes: CYP4F11

224. (No20)
   2.1786e-05 prot_Q86W10 [extracellular] + pmet_HMR_2043 [endoplasmic reticulum] -> 2-hydroxyestradiol-17beta [endoplasmic reticulum] + H2O [endoplasmic reticulum] + NADP+ [endoplasmic reticulum]
   Genes: CYP4Z1

225. (No21)
   2.1786e-05 prot_Q9HCS2 [extracellular] + pmet_HMR_2043 [endoplasmic reticulum] -> 2-hydroxyestradiol-17beta [endoplasmic reticulum] + H2O [endoplasmic reticulum] + NADP+ [endoplasmic reticulum]
   Genes: CYP4F12

226. (No22)
   2.1786e-05 prot_Q8N118 [extracellular] + pmet_HMR_2043 [endoplasmic reticulum] -> 2-hydroxyestradiol-17beta [endoplasmic reticulum] + H2O [endoplasmic reticulum] + NADP+ [endoplasmic reticulum]
   Genes: CYP4X1

227. (No23)
   2.1786e-05 prot_P98187 [extracellular] + pmet_HMR_2043 [endoplasmic reticulum] -> 2-hydroxyestradiol-17beta [endoplasmic reticulum] + H2O [endoplasmic reticulum] + NADP+ [endoplasmic reticulum]
   Genes: CYP4F8

228. (No24)
   1.177e-05 prot_P20813 [extracellular] + pmet_HMR_2043 [endoplasmic reticulum] -> 2-hydroxyestradiol-17beta [endoplasmic reticulum] + H2O [endoplasmic reticulum] + NADP+ [endoplasmic reticulum]
   Genes: CYP2B6

229. (No25)
   2.1786e-05 prot_P24903 [extracellular] + pmet_HMR_2043 [endoplasmic reticulum] -> 2-hydroxyestradiol-17beta [endoplasmic reticulum] + H2O [endoplasmic reticulum] + NADP+ [endoplasmic reticulum]
   Genes: CYP2F1

230. (No26)
   2.1786e-05 prot_Q16696 [extracellular] + pmet_HMR_2043 [endoplasmic reticulum] -> 2-hydroxyestradiol-17beta [endoplasmic reticulum] + H2O [endoplasmic reticulum] + NADP+ [endoplasmic reticulum]
   Genes: CYP2A13

231. (No27)
   2.1786e-05 prot_P20853 [extracellular] + pmet_HMR_2043 [endoplasmic reticulum] -> 2-hydroxyestradiol-17beta [endoplasmic reticulum] + H2O [endoplasmic reticulum] + NADP+ [endoplasmic reticulum]
   Genes: CYP2A7

232. (No28)
   1.177e-05 prot_P11509 [extracellular] + pmet_HMR_2043 [endoplasmic reticulum] -> 2-hydroxyestradiol-17beta [endoplasmic reticulum] + H2O [endoplasmic reticulum] + NADP+ [endoplasmic reticulum]
   Genes: CYP2A6

233. (arm)
   estrone + H+ + NADPH + O2 -> pmet_HMR_2054  (endoplasmic reticulum)
   Genes: CYP3A43 or CYP2D6 or CYP3A5 or CYP2C18 or CYP2E1 or CYP2J2 or CYP19A1 or CYP1B1 or CYP2C9 or CYP2C8 or CYP1A1 or CYP1A2 or CYP4B1 or CYP2U1 or CYP3A4 or CYP3A7 or CYP2C19 or CYP2S1 or CYP4F11 or CYP4Z1 or CYP4F12 or CYP4X1 or CYP4F8 or CYP2B6 or CYP2F1 or CYP2A13 or CYP2A7 or CYP2A6

234. (No1)
   2.1786e-05 prot_Q9HB55 [extracellular] + pmet_HMR_2054 [endoplasmic reticulum] -> 16alpha-hydroxyestrone [endoplasmic reticulum] + H2O [endoplasmic reticulum] + NADP+ [endoplasmic reticulum]
   Genes: CYP3A43

235. (No2)
   2.1786e-05 prot_P10635 [extracellular] + pmet_HMR_2054 [endoplasmic reticulum] -> 16alpha-hydroxyestrone [endoplasmic reticulum] + H2O [endoplasmic reticulum] + NADP+ [endoplasmic reticulum]
   Genes: CYP2D6

236. (No3)
   2.1786e-05 prot_P20815 [extracellular] + pmet_HMR_2054 [endoplasmic reticulum] -> 16alpha-hydroxyestrone [endoplasmic reticulum] + H2O [endoplasmic reticulum] + NADP+ [endoplasmic reticulum]
   Genes: CYP3A5

237. (No4)
   2.1786e-05 prot_P33260 [extracellular] + pmet_HMR_2054 [endoplasmic reticulum] -> 16alpha-hydroxyestrone [endoplasmic reticulum] + H2O [endoplasmic reticulum] + NADP+ [endoplasmic reticulum]
   Genes: CYP2C18

238. (No5)
   1.177e-05 prot_P05181 [extracellular] + pmet_HMR_2054 [endoplasmic reticulum] -> 16alpha-hydroxyestrone [endoplasmic reticulum] + H2O [endoplasmic reticulum] + NADP+ [endoplasmic reticulum]
   Genes: CYP2E1

239. (No6)
   2.1786e-05 prot_P51589 [extracellular] + pmet_HMR_2054 [endoplasmic reticulum] -> 16alpha-hydroxyestrone [endoplasmic reticulum] + H2O [endoplasmic reticulum] + NADP+ [endoplasmic reticulum]
   Genes: CYP2J2

240. (No7)
   5.3163e-06 prot_P11511 [extracellular] + pmet_HMR_2054 [endoplasmic reticulum] -> 16alpha-hydroxyestrone [endoplasmic reticulum] + H2O [endoplasmic reticulum] + NADP+ [endoplasmic reticulum]
   Genes: CYP19A1

241. (No8)
   2.1786e-05 prot_Q16678 [extracellular] + pmet_HMR_2054 [endoplasmic reticulum] -> 16alpha-hydroxyestrone [endoplasmic reticulum] + H2O [endoplasmic reticulum] + NADP+ [endoplasmic reticulum]
   Genes: CYP1B1

242. (No9)
   1.177e-05 prot_P11712 [extracellular] + pmet_HMR_2054 [endoplasmic reticulum] -> 16alpha-hydroxyestrone [endoplasmic reticulum] + H2O [endoplasmic reticulum] + NADP+ [endoplasmic reticulum]
   Genes: CYP2C9

243. (No10)
   2.1786e-05 prot_P10632 [extracellular] + pmet_HMR_2054 [endoplasmic reticulum] -> 16alpha-hydroxyestrone [endoplasmic reticulum] + H2O [endoplasmic reticulum] + NADP+ [endoplasmic reticulum]
   Genes: CYP2C8

244. (No11)
   2.1786e-05 prot_P04798 [extracellular] + pmet_HMR_2054 [endoplasmic reticulum] -> 16alpha-hydroxyestrone [endoplasmic reticulum] + H2O [endoplasmic reticulum] + NADP+ [endoplasmic reticulum]
   Genes: CYP1A1

245. (No12)
   2.1786e-05 prot_P05177 [extracellular] + pmet_HMR_2054 [endoplasmic reticulum] -> 16alpha-hydroxyestrone [endoplasmic reticulum] + H2O [endoplasmic reticulum] + NADP+ [endoplasmic reticulum]
   Genes: CYP1A2

246. (No13)
   2.1786e-05 prot_P13584 [extracellular] + pmet_HMR_2054 [endoplasmic reticulum] -> 16alpha-hydroxyestrone [endoplasmic reticulum] + H2O [endoplasmic reticulum] + NADP+ [endoplasmic reticulum]
   Genes: CYP4B1

247. (No14)
   2.1786e-05 prot_Q7Z449 [extracellular] + pmet_HMR_2054 [endoplasmic reticulum] -> 16alpha-hydroxyestrone [endoplasmic reticulum] + H2O [endoplasmic reticulum] + NADP+ [endoplasmic reticulum]
   Genes: CYP2U1

248. (No15)
   2.1786e-05 prot_P08684 [extracellular] + pmet_HMR_2054 [endoplasmic reticulum] -> 16alpha-hydroxyestrone [endoplasmic reticulum] + H2O [endoplasmic reticulum] + NADP+ [endoplasmic reticulum]
   Genes: CYP3A4

249. (No16)
   2.1786e-05 prot_P24462 [extracellular] + pmet_HMR_2054 [endoplasmic reticulum] -> 16alpha-hydroxyestrone [endoplasmic reticulum] + H2O [endoplasmic reticulum] + NADP+ [endoplasmic reticulum]
   Genes: CYP3A7

250. (No17)
   1.177e-05 prot_P33261 [extracellular] + pmet_HMR_2054 [endoplasmic reticulum] -> 16alpha-hydroxyestrone [endoplasmic reticulum] + H2O [endoplasmic reticulum] + NADP+ [endoplasmic reticulum]
   Genes: CYP2C19

251. (No18)
   2.1786e-05 prot_Q96SQ9 [extracellular] + pmet_HMR_2054 [endoplasmic reticulum] -> 16alpha-hydroxyestrone [endoplasmic reticulum] + H2O [endoplasmic reticulum] + NADP+ [endoplasmic reticulum]
   Genes: CYP2S1

252. (No19)
   0.0006065 prot_Q9HBI6 [extracellular] + pmet_HMR_2054 [endoplasmic reticulum] -> 16alpha-hydroxyestrone [endoplasmic reticulum] + H2O [endoplasmic reticulum] + NADP+ [endoplasmic reticulum]
   Genes: CYP4F11

253. (No20)
   2.1786e-05 prot_Q86W10 [extracellular] + pmet_HMR_2054 [endoplasmic reticulum] -> 16alpha-hydroxyestrone [endoplasmic reticulum] + H2O [endoplasmic reticulum] + NADP+ [endoplasmic reticulum]
   Genes: CYP4Z1

254. (No21)
   2.1786e-05 prot_Q9HCS2 [extracellular] + pmet_HMR_2054 [endoplasmic reticulum] -> 16alpha-hydroxyestrone [endoplasmic reticulum] + H2O [endoplasmic reticulum] + NADP+ [endoplasmic reticulum]
   Genes: CYP4F12

255. (No22)
   2.1786e-05 prot_Q8N118 [extracellular] + pmet_HMR_2054 [endoplasmic reticulum] -> 16alpha-hydroxyestrone [endoplasmic reticulum] + H2O [endoplasmic reticulum] + NADP+ [endoplasmic reticulum]
   Genes: CYP4X1

256. (No23)
   2.1786e-05 prot_P98187 [extracellular] + pmet_HMR_2054 [endoplasmic reticulum] -> 16alpha-hydroxyestrone [endoplasmic reticulum] + H2O [endoplasmic reticulum] + NADP+ [endoplasmic reticulum]
   Genes: CYP4F8

257. (No24)
   1.177e-05 prot_P20813 [extracellular] + pmet_HMR_2054 [endoplasmic reticulum] -> 16alpha-hydroxyestrone [endoplasmic reticulum] + H2O [endoplasmic reticulum] + NADP+ [endoplasmic reticulum]
   Genes: CYP2B6

258. (No25)
   2.1786e-05 prot_P24903 [extracellular] + pmet_HMR_2054 [endoplasmic reticulum] -> 16alpha-hydroxyestrone [endoplasmic reticulum] + H2O [endoplasmic reticulum] + NADP+ [endoplasmic reticulum]
   Genes: CYP2F1

259. (No26)
   2.1786e-05 prot_Q16696 [extracellular] + pmet_HMR_2054 [endoplasmic reticulum] -> 16alpha-hydroxyestrone [endoplasmic reticulum] + H2O [endoplasmic reticulum] + NADP+ [endoplasmic reticulum]
   Genes: CYP2A13

260. (No27)
   2.1786e-05 prot_P20853 [extracellular] + pmet_HMR_2054 [endoplasmic reticulum] -> 16alpha-hydroxyestrone [endoplasmic reticulum] + H2O [endoplasmic reticulum] + NADP+ [endoplasmic reticulum]
   Genes: CYP2A7

261. (No28)
   1.177e-05 prot_P11509 [extracellular] + pmet_HMR_2054 [endoplasmic reticulum] -> 16alpha-hydroxyestrone [endoplasmic reticulum] + H2O [endoplasmic reticulum] + NADP+ [endoplasmic reticulum]
   Genes: CYP2A6

262. (arm)
   4-hydroxy-17beta-estradiol + SAM -> pmet_HMR_2048  (cytosol)
   Genes: COMT or LRRC51

263. (No1)
   0.00028058 prot_P21964 [extracellular] + pmet_HMR_2048 [cytosol] -> 4-methoxy-17beta-estradiol [cytosol] + H+ [cytosol] + SAH [cytosol]
   Genes: COMT

264. (reversible) (arm)
   4-methoxy-17beta-estradiol + H+ + SAH -> pmet_HMR_2048_REV  (cytosol)
   Genes: COMT or LRRC51

265. (reversible) (No1)
   0.00028058 prot_P21964 [extracellular] + pmet_HMR_2048_REV [cytosol] -> 4-hydroxy-17beta-estradiol [cytosol] + SAM [cytosol]
   Genes: COMT

266. (reversible) (arm)
   4-hydroxy-17beta-estradiol + H2O2 -> pmet_HMR_2088_REV  (cytosol)
   Genes: MPO or TPO or PRDX6 or EPX or LPO

267. (reversible) (No1)
   8.6806e-07 prot_P05164 [extracellular] + pmet_HMR_2088_REV [cytosol] -> 17beta-estradiol-3,4-semiquinone [cytosol] + 2 H2O [cytosol]
   Genes: MPO

268. (arm)
   17beta-estradiol-3,4-semiquinone + 2 H2O -> pmet_HMR_2088  (cytosol)
   Genes: MPO or TPO or PRDX6 or EPX or LPO

269. (No1)
   8.6806e-07 prot_P05164 [extracellular] + pmet_HMR_2088 [cytosol] -> 4-hydroxy-17beta-estradiol [cytosol] + H2O2 [cytosol]
   Genes: MPO

270. (No2)
   8.0283e-06 prot_P07202 [extracellular] + pmet_HMR_2088 [cytosol] -> 4-hydroxy-17beta-estradiol [cytosol] + H2O2 [cytosol]
   Genes: TPO

271. (No3)
   1.3275e-08 prot_P30041 [extracellular] + pmet_HMR_2088 [cytosol] -> 4-hydroxy-17beta-estradiol [cytosol] + H2O2 [cytosol]
   Genes: PRDX6

272. (No4)
   2.0425e-05 prot_P11678 [extracellular] + pmet_HMR_2088 [cytosol] -> 4-hydroxy-17beta-estradiol [cytosol] + H2O2 [cytosol]
   Genes: EPX

273. (No5)
   2.0425e-05 prot_P22079 [extracellular] + pmet_HMR_2088 [cytosol] -> 4-hydroxy-17beta-estradiol [cytosol] + H2O2 [cytosol]
   Genes: LPO

274. (reversible) (No2)
   8.0283e-06 prot_P07202 [extracellular] + pmet_HMR_2088_REV [cytosol] -> 17beta-estradiol-3,4-semiquinone [cytosol] + 2 H2O [cytosol]
   Genes: TPO

275. (reversible) (No3)
   2.9026e-07 prot_P30041 [extracellular] + pmet_HMR_2088_REV [cytosol] -> 17beta-estradiol-3,4-semiquinone [cytosol] + 2 H2O [cytosol]
   Genes: PRDX6

276. (reversible) (No4)
   4.5314e-05 prot_P11678 [extracellular] + pmet_HMR_2088_REV [cytosol] -> 17beta-estradiol-3,4-semiquinone [cytosol] + 2 H2O [cytosol]
   Genes: EPX

277. (reversible) (No5)
   4.5314e-05 prot_P22079 [extracellular] + pmet_HMR_2088_REV [cytosol] -> 17beta-estradiol-3,4-semiquinone [cytosol] + 2 H2O [cytosol]
   Genes: LPO

278. (reversible) (No2)
   0.00028058 prot_Q8WZ04 [extracellular] + pmet_HMR_2048_REV [cytosol] -> 4-hydroxy-17beta-estradiol [cytosol] + SAM [cytosol]
   Genes: LRRC51

279. (No2)
   0.00028058 prot_Q8WZ04 [extracellular] + pmet_HMR_2048 [cytosol] -> 4-methoxy-17beta-estradiol [cytosol] + H+ [cytosol] + SAH [cytosol]
   Genes: LRRC51

280. (arm)
   4-hydroxyestrone + SAM -> pmet_HMR_2052  (cytosol)
   Genes: COMT or LRRC51

281. (No1)
   0.00028058 prot_P21964 [extracellular] + pmet_HMR_2052 [cytosol] -> 4-methoxyestrone [cytosol] + H+ [cytosol] + SAH [cytosol]
   Genes: COMT

282. (reversible) (arm)
   4-methoxyestrone + H+ + SAH -> pmet_HMR_2052_REV  (cytosol)
   Genes: COMT or LRRC51

283. (reversible) (No1)
   0.00028058 prot_P21964 [extracellular] + pmet_HMR_2052_REV [cytosol] -> 4-hydroxyestrone [cytosol] + SAM [cytosol]
   Genes: COMT

284. (arm)
   4-hydroxyestrone + H2O2 -> pmet_HMR_2076  (cytosol)
   Genes: MPO or TPO or PRDX6 or EPX or LPO

285. (No1)
   8.6806e-07 prot_P05164 [extracellular] + pmet_HMR_2076 [cytosol] -> estrone-3,4-semiquinone [cytosol] + 2 H+ [cytosol] + H2O [cytosol]
   Genes: MPO

286. (reversible) (arm)
   estrone-3,4-semiquinone + 2 H+ + H2O -> pmet_HMR_2076_REV  (cytosol)
   Genes: MPO or TPO or PRDX6 or EPX or LPO

287. (reversible) (No1)
   8.6806e-07 prot_P05164 [extracellular] + pmet_HMR_2076_REV [cytosol] -> 4-hydroxyestrone [cytosol] + H2O2 [cytosol]
   Genes: MPO

288. (reversible) (No2)
   8.0283e-06 prot_P07202 [extracellular] + pmet_HMR_2076_REV [cytosol] -> 4-hydroxyestrone [cytosol] + H2O2 [cytosol]
   Genes: TPO

289. (reversible) (No3)
   1.3275e-08 prot_P30041 [extracellular] + pmet_HMR_2076_REV [cytosol] -> 4-hydroxyestrone [cytosol] + H2O2 [cytosol]
   Genes: PRDX6

290. (reversible) (No4)
   2.0425e-05 prot_P11678 [extracellular] + pmet_HMR_2076_REV [cytosol] -> 4-hydroxyestrone [cytosol] + H2O2 [cytosol]
   Genes: EPX

291. (reversible) (No5)
   2.0425e-05 prot_P22079 [extracellular] + pmet_HMR_2076_REV [cytosol] -> 4-hydroxyestrone [cytosol] + H2O2 [cytosol]
   Genes: LPO

292. (No2)
   8.0283e-06 prot_P07202 [extracellular] + pmet_HMR_2076 [cytosol] -> estrone-3,4-semiquinone [cytosol] + 2 H+ [cytosol] + H2O [cytosol]
   Genes: TPO

293. (No3)
   2.9026e-07 prot_P30041 [extracellular] + pmet_HMR_2076 [cytosol] -> estrone-3,4-semiquinone [cytosol] + 2 H+ [cytosol] + H2O [cytosol]
   Genes: PRDX6

294. (No4)
   4.5314e-05 prot_P11678 [extracellular] + pmet_HMR_2076 [cytosol] -> estrone-3,4-semiquinone [cytosol] + 2 H+ [cytosol] + H2O [cytosol]
   Genes: EPX

295. (No5)
   4.5314e-05 prot_P22079 [extracellular] + pmet_HMR_2076 [cytosol] -> estrone-3,4-semiquinone [cytosol] + 2 H+ [cytosol] + H2O [cytosol]
   Genes: LPO

296. (reversible) (No2)
   0.00028058 prot_Q8WZ04 [extracellular] + pmet_HMR_2052_REV [cytosol] -> 4-hydroxyestrone [cytosol] + SAM [cytosol]
   Genes: LRRC51

297. (No2)
   0.00028058 prot_Q8WZ04 [extracellular] + pmet_HMR_2052 [cytosol] -> 4-methoxyestrone [cytosol] + H+ [cytosol] + SAH [cytosol]
   Genes: LRRC51

298. (arm)
   2-hydroxyestrone + SAM -> pmet_HMR_2058  (cytosol)
   Genes: COMT or LRRC51

299. (No1)
   0.00028058 prot_P21964 [extracellular] + pmet_HMR_2058 [cytosol] -> 2-methoxyestrone [cytosol] + H+ [cytosol] + SAH [cytosol]
   Genes: COMT

300. (reversible) (arm)
   2-methoxyestrone + H+ + SAH -> pmet_HMR_2058_REV  (cytosol)
   Genes: COMT or LRRC51

301. (reversible) (No1)
   0.00028058 prot_P21964 [extracellular] + pmet_HMR_2058_REV [cytosol] -> 2-hydroxyestrone [cytosol] + SAM [cytosol]
   Genes: COMT

302. (arm)
   2-hydroxyestrone + H2O2 -> pmet_HMR_2061  (cytosol)
   Genes: MPO or TPO or PRDX6 or EPX or LPO

303. (No1)
   8.6806e-07 prot_P05164 [extracellular] + pmet_HMR_2061 [cytosol] -> estrone-2,3-semiquinone [cytosol] + 2 H+ [cytosol] + H2O [cytosol]
   Genes: MPO

304. (reversible) (arm)
   estrone-2,3-semiquinone + 2 H+ + H2O -> pmet_HMR_2061_REV  (cytosol)
   Genes: MPO or TPO or PRDX6 or EPX or LPO

305. (reversible) (No1)
   8.6806e-07 prot_P05164 [extracellular] + pmet_HMR_2061_REV [cytosol] -> 2-hydroxyestrone [cytosol] + H2O2 [cytosol]
   Genes: MPO

306. (reversible) (arm)
   2-hydroxyestrone + SAM -> pmet_HMR_2060_REV  (cytosol)
   Genes: COMT or LRRC51

307. (reversible) (No1)
   0.00028058 prot_P21964 [extracellular] + pmet_HMR_2060_REV [cytosol] -> 2-hydroxy-3-methoxyestrone [cytosol] + H+ [cytosol] + SAH [cytosol]
   Genes: COMT

308. (arm)
   2-hydroxy-3-methoxyestrone + H+ + SAH -> pmet_HMR_2060  (cytosol)
   Genes: COMT or LRRC51

309. (No1)
   0.00028058 prot_P21964 [extracellular] + pmet_HMR_2060 [cytosol] -> 2-hydroxyestrone [cytosol] + SAM [cytosol]
   Genes: COMT

310. (No2)
   0.00028058 prot_Q8WZ04 [extracellular] + pmet_HMR_2060 [cytosol] -> 2-hydroxyestrone [cytosol] + SAM [cytosol]
   Genes: LRRC51

311. (reversible) (No2)
   0.00028058 prot_Q8WZ04 [extracellular] + pmet_HMR_2060_REV [cytosol] -> 2-hydroxy-3-methoxyestrone [cytosol] + H+ [cytosol] + SAH [cytosol]
   Genes: LRRC51

312. (reversible) (No2)
   8.0283e-06 prot_P07202 [extracellular] + pmet_HMR_2061_REV [cytosol] -> 2-hydroxyestrone [cytosol] + H2O2 [cytosol]
   Genes: TPO

313. (reversible) (No3)
   1.3275e-08 prot_P30041 [extracellular] + pmet_HMR_2061_REV [cytosol] -> 2-hydroxyestrone [cytosol] + H2O2 [cytosol]
   Genes: PRDX6

314. (reversible) (No4)
   2.0425e-05 prot_P11678 [extracellular] + pmet_HMR_2061_REV [cytosol] -> 2-hydroxyestrone [cytosol] + H2O2 [cytosol]
   Genes: EPX

315. (reversible) (No5)
   2.0425e-05 prot_P22079 [extracellular] + pmet_HMR_2061_REV [cytosol] -> 2-hydroxyestrone [cytosol] + H2O2 [cytosol]
   Genes: LPO

316. (No2)
   8.0283e-06 prot_P07202 [extracellular] + pmet_HMR_2061 [cytosol] -> estrone-2,3-semiquinone [cytosol] + 2 H+ [cytosol] + H2O [cytosol]
   Genes: TPO

317. (No3)
   2.9026e-07 prot_P30041 [extracellular] + pmet_HMR_2061 [cytosol] -> estrone-2,3-semiquinone [cytosol] + 2 H+ [cytosol] + H2O [cytosol]
   Genes: PRDX6

318. (No4)
   4.5314e-05 prot_P11678 [extracellular] + pmet_HMR_2061 [cytosol] -> estrone-2,3-semiquinone [cytosol] + 2 H+ [cytosol] + H2O [cytosol]
   Genes: EPX

319. (No5)
   4.5314e-05 prot_P22079 [extracellular] + pmet_HMR_2061 [cytosol] -> estrone-2,3-semiquinone [cytosol] + 2 H+ [cytosol] + H2O [cytosol]
   Genes: LPO

320. (reversible) (No2)
   0.00028058 prot_Q8WZ04 [extracellular] + pmet_HMR_2058_REV [cytosol] -> 2-hydroxyestrone [cytosol] + SAM [cytosol]
   Genes: LRRC51

321. (No2)
   0.00028058 prot_Q8WZ04 [extracellular] + pmet_HMR_2058 [cytosol] -> 2-methoxyestrone [cytosol] + H+ [cytosol] + SAH [cytosol]
   Genes: LRRC51

322. (arm)
   2-hydroxyestrone + SAM -> pmet_HMR_2059  (endoplasmic reticulum)
   Genes: COMT or LRRC51

323. (No1)
   0.00028058 prot_P21964 [extracellular] + pmet_HMR_2059 [endoplasmic reticulum] -> 2-methoxyestrone [endoplasmic reticulum] + H+ [endoplasmic reticulum] + SAH [endoplasmic reticulum]
   Genes: COMT

324. (reversible) (arm)
   2-methoxyestrone + H+ + SAH -> pmet_HMR_2059_REV  (endoplasmic reticulum)
   Genes: COMT or LRRC51

325. (reversible) (No1)
   0.00028058 prot_P21964 [extracellular] + pmet_HMR_2059_REV [endoplasmic reticulum] -> 2-hydroxyestrone [endoplasmic reticulum] + SAM [endoplasmic reticulum]
   Genes: COMT

326. (arm)
   2-hydroxyestrone + H2O2 -> pmet_HMR_2063  (endoplasmic reticulum)
   Genes: MPO or TPO or PRDX6 or EPX or LPO

327. (No1)
   8.6806e-07 prot_P05164 [extracellular] + pmet_HMR_2063 [endoplasmic reticulum] -> estrone-2,3-semiquinone [endoplasmic reticulum] + 2 H+ [endoplasmic reticulum] + H2O [endoplasmic reticulum]
   Genes: MPO

328. (reversible) (arm)
   estrone-2,3-semiquinone + 2 H+ + H2O -> pmet_HMR_2063_REV  (endoplasmic reticulum)
   Genes: MPO or TPO or PRDX6 or EPX or LPO

329. (reversible) (No1)
   8.6806e-07 prot_P05164 [extracellular] + pmet_HMR_2063_REV [endoplasmic reticulum] -> 2-hydroxyestrone [endoplasmic reticulum] + H2O2 [endoplasmic reticulum]
   Genes: MPO

330. (reversible) (No2)
   8.0283e-06 prot_P07202 [extracellular] + pmet_HMR_2063_REV [endoplasmic reticulum] -> 2-hydroxyestrone [endoplasmic reticulum] + H2O2 [endoplasmic reticulum]
   Genes: TPO

331. (reversible) (No3)
   1.3275e-08 prot_P30041 [extracellular] + pmet_HMR_2063_REV [endoplasmic reticulum] -> 2-hydroxyestrone [endoplasmic reticulum] + H2O2 [endoplasmic reticulum]
   Genes: PRDX6

332. (reversible) (No4)
   2.0425e-05 prot_P11678 [extracellular] + pmet_HMR_2063_REV [endoplasmic reticulum] -> 2-hydroxyestrone [endoplasmic reticulum] + H2O2 [endoplasmic reticulum]
   Genes: EPX

333. (reversible) (No5)
   2.0425e-05 prot_P22079 [extracellular] + pmet_HMR_2063_REV [endoplasmic reticulum] -> 2-hydroxyestrone [endoplasmic reticulum] + H2O2 [endoplasmic reticulum]
   Genes: LPO

334. (No2)
   8.0283e-06 prot_P07202 [extracellular] + pmet_HMR_2063 [endoplasmic reticulum] -> estrone-2,3-semiquinone [endoplasmic reticulum] + 2 H+ [endoplasmic reticulum] + H2O [endoplasmic reticulum]
   Genes: TPO

335. (No3)
   2.9026e-07 prot_P30041 [extracellular] + pmet_HMR_2063 [endoplasmic reticulum] -> estrone-2,3-semiquinone [endoplasmic reticulum] + 2 H+ [endoplasmic reticulum] + H2O [endoplasmic reticulum]
   Genes: PRDX6

336. (No4)
   4.5314e-05 prot_P11678 [extracellular] + pmet_HMR_2063 [endoplasmic reticulum] -> estrone-2,3-semiquinone [endoplasmic reticulum] + 2 H+ [endoplasmic reticulum] + H2O [endoplasmic reticulum]
   Genes: EPX

337. (No5)
   4.5314e-05 prot_P22079 [extracellular] + pmet_HMR_2063 [endoplasmic reticulum] -> estrone-2,3-semiquinone [endoplasmic reticulum] + 2 H+ [endoplasmic reticulum] + H2O [endoplasmic reticulum]
   Genes: LPO

338. (reversible) (No2)
   0.00028058 prot_Q8WZ04 [extracellular] + pmet_HMR_2059_REV [endoplasmic reticulum] -> 2-hydroxyestrone [endoplasmic reticulum] + SAM [endoplasmic reticulum]
   Genes: LRRC51

339. (No2)
   0.00028058 prot_Q8WZ04 [extracellular] + pmet_HMR_2059 [endoplasmic reticulum] -> 2-methoxyestrone [endoplasmic reticulum] + H+ [endoplasmic reticulum] + SAH [endoplasmic reticulum]
   Genes: LRRC51

340. (arm)
   2-hydroxyestrone-1-S-glutathione -> pmet_HMR_2068  (cytosol)
   Genes: MGST1 or GSTO2 or GSTP1 or MGST2 or GSTT2 or GSTZ1 or GSTT2B or GSTM1 or GSTM5 or GSTM3 or MGST3 or GSTO1 or HPGDS or GSTM4 or GSTA4 or GSTA3 or GSTA5 or GSTK1 or GSTM2 or GSTA1 or GSTA2

341. (No1)
   2.8935e-08 prot_P10620 [extracellular] + pmet_HMR_2068 [cytosol] -> estrone-2,3-quinone [cytosol] + GSH [cytosol]
   Genes: MGST1

342. (reversible) (arm)
   estrone-2,3-quinone + GSH -> pmet_HMR_2068_REV  (cytosol)
   Genes: MGST1 or GSTO2 or GSTP1 or MGST2 or GSTT2 or GSTZ1 or GSTT2B or GSTM1 or GSTM5 or GSTM3 or MGST3 or GSTO1 or HPGDS or GSTM4 or GSTA4 or GSTA3 or GSTA5 or GSTK1 or GSTM2 or GSTA1 or GSTA2

343. (reversible) (No1)
   2.0276e-07 prot_P10620 [extracellular] + pmet_HMR_2068_REV [cytosol] -> 2-hydroxyestrone-1-S-glutathione [cytosol]
   Genes: MGST1

344. (reversible) (No2)
   2.0276e-07 prot_Q9H4Y5 [extracellular] + pmet_HMR_2068_REV [cytosol] -> 2-hydroxyestrone-1-S-glutathione [cytosol]
   Genes: GSTO2

345. (reversible) (No3)
   2.0276e-07 prot_P09211 [extracellular] + pmet_HMR_2068_REV [cytosol] -> 2-hydroxyestrone-1-S-glutathione [cytosol]
   Genes: GSTP1

346. (reversible) (No4)
   2.0276e-07 prot_Q99735 [extracellular] + pmet_HMR_2068_REV [cytosol] -> 2-hydroxyestrone-1-S-glutathione [cytosol]
   Genes: MGST2

347. (reversible) (No5)
   2.0276e-07 prot_O43708 [extracellular] + pmet_HMR_2068_REV [cytosol] -> 2-hydroxyestrone-1-S-glutathione [cytosol]
   Genes: GSTZ1

348. (reversible) (No6)
   2.0276e-07 prot_P0CG30 [extracellular] + pmet_HMR_2068_REV [cytosol] -> 2-hydroxyestrone-1-S-glutathione [cytosol]
   Genes: GSTT2B

349. (reversible) (No7)
   2.0276e-07 prot_P09488 [extracellular] + pmet_HMR_2068_REV [cytosol] -> 2-hydroxyestrone-1-S-glutathione [cytosol]
   Genes: GSTM1

350. (reversible) (No8)
   2.0276e-07 prot_P46439 [extracellular] + pmet_HMR_2068_REV [cytosol] -> 2-hydroxyestrone-1-S-glutathione [cytosol]
   Genes: GSTM5

351. (reversible) (No9)
   2.0276e-07 prot_P21266 [extracellular] + pmet_HMR_2068_REV [cytosol] -> 2-hydroxyestrone-1-S-glutathione [cytosol]
   Genes: GSTM3

352. (reversible) (No10)
   2.0276e-07 prot_O14880 [extracellular] + pmet_HMR_2068_REV [cytosol] -> 2-hydroxyestrone-1-S-glutathione [cytosol]
   Genes: MGST3

353. (reversible) (No11)
   2.0276e-07 prot_P78417 [extracellular] + pmet_HMR_2068_REV [cytosol] -> 2-hydroxyestrone-1-S-glutathione [cytosol]
   Genes: GSTO1

354. (reversible) (No12)
   2.0276e-07 prot_O60760 [extracellular] + pmet_HMR_2068_REV [cytosol] -> 2-hydroxyestrone-1-S-glutathione [cytosol]
   Genes: HPGDS

355. (reversible) (No13)
   2.0276e-07 prot_Q03013 [extracellular] + pmet_HMR_2068_REV [cytosol] -> 2-hydroxyestrone-1-S-glutathione [cytosol]
   Genes: GSTM4

356. (reversible) (No14)
   2.0276e-07 prot_O15217 [extracellular] + pmet_HMR_2068_REV [cytosol] -> 2-hydroxyestrone-1-S-glutathione [cytosol]
   Genes: GSTA4

357. (reversible) (No15)
   2.0276e-07 prot_Q16772 [extracellular] + pmet_HMR_2068_REV [cytosol] -> 2-hydroxyestrone-1-S-glutathione [cytosol]
   Genes: GSTA3

358. (reversible) (No16)
   2.0276e-07 prot_Q7RTV2 [extracellular] + pmet_HMR_2068_REV [cytosol] -> 2-hydroxyestrone-1-S-glutathione [cytosol]
   Genes: GSTA5

359. (reversible) (No17)
   2.0276e-07 prot_Q9Y2Q3 [extracellular] + pmet_HMR_2068_REV [cytosol] -> 2-hydroxyestrone-1-S-glutathione [cytosol]
   Genes: GSTK1

360. (reversible) (No18)
   2.0276e-07 prot_P28161 [extracellular] + pmet_HMR_2068_REV [cytosol] -> 2-hydroxyestrone-1-S-glutathione [cytosol]
   Genes: GSTM2

361. (reversible) (No19)
   2.0276e-07 prot_P08263 [extracellular] + pmet_HMR_2068_REV [cytosol] -> 2-hydroxyestrone-1-S-glutathione [cytosol]
   Genes: GSTA1

362. (reversible) (No20)
   2.0276e-07 prot_P09210 [extracellular] + pmet_HMR_2068_REV [cytosol] -> 2-hydroxyestrone-1-S-glutathione [cytosol]
   Genes: GSTA2

363. (reversible) (arm)
   estrone-2,3-quinone + GSH -> pmet_HMR_2072_REV  (cytosol)
   Genes: MGST1 or GSTO2 or GSTP1 or MGST2 or GSTT2 or GSTZ1 or GSTT2B or GSTM1 or GSTM5 or GSTM3 or MGST3 or GSTO1 or HPGDS or GSTM4 or GSTA4 or GSTA3 or GSTA5 or GSTK1 or GSTM2 or GSTA1 or GSTA2

364. (reversible) (No1)
   2.0276e-07 prot_P10620 [extracellular] + pmet_HMR_2072_REV [cytosol] -> 2-hydroxyestrone-4-S-glutathione [cytosol]
   Genes: MGST1

365. (arm)
   2-hydroxyestrone-4-S-glutathione -> pmet_HMR_2072  (cytosol)
   Genes: MGST1 or GSTO2 or GSTP1 or MGST2 or GSTT2 or GSTZ1 or GSTT2B or GSTM1 or GSTM5 or GSTM3 or MGST3 or GSTO1 or HPGDS or GSTM4 or GSTA4 or GSTA3 or GSTA5 or GSTK1 or GSTM2 or GSTA1 or GSTA2

366. (No1)
   2.8935e-08 prot_P10620 [extracellular] + pmet_HMR_2072 [cytosol] -> estrone-2,3-quinone [cytosol] + GSH [cytosol]
   Genes: MGST1

367. (arm)
   17beta-estradiol-3,4-quinone + GSH -> pmet_HMR_2095  (cytosol)
   Genes: MGST1 or GSTO2 or GSTP1 or MGST2 or GSTT2 or GSTZ1 or GSTT2B or GSTM1 or GSTM5 or GSTM3 or MGST3 or GSTO1 or HPGDS or GSTM4 or GSTA4 or GSTA3 or GSTA5 or GSTK1 or GSTM2 or GSTA1 or GSTA2

368. (No1)
   2.0276e-07 prot_P10620 [extracellular] + pmet_HMR_2095 [cytosol] -> 4-hydroxy-17beta-estradiol-2-S-glutathione [cytosol]
   Genes: MGST1

369. (reversible) (arm)
   4-hydroxy-17beta-estradiol-2-S-glutathione -> pmet_HMR_2095_REV  (cytosol)
   Genes: MGST1 or GSTO2 or GSTP1 or MGST2 or GSTT2 or GSTZ1 or GSTT2B or GSTM1 or GSTM5 or GSTM3 or MGST3 or GSTO1 or HPGDS or GSTM4 or GSTA4 or GSTA3 or GSTA5 or GSTK1 or GSTM2 or GSTA1 or GSTA2

370. (reversible) (No1)
   2.8935e-08 prot_P10620 [extracellular] + pmet_HMR_2095_REV [cytosol] -> 17beta-estradiol-3,4-quinone [cytosol] + GSH [cytosol]
   Genes: MGST1

371. (arm)
   17beta-estradiol-2,3-quinone + GSH -> pmet_HMR_2106  (cytosol)
   Genes: MGST1 or GSTO2 or GSTP1 or MGST2 or GSTT2 or GSTZ1 or GSTT2B or GSTM1 or GSTM5 or GSTM3 or MGST3 or GSTO1 or HPGDS or GSTM4 or GSTA4 or GSTA3 or GSTA5 or GSTK1 or GSTM2 or GSTA1 or GSTA2

372. (No1)
   2.0276e-07 prot_P10620 [extracellular] + pmet_HMR_2106 [cytosol] -> 2-hydroxy-17beta-estradiol-4-S-glutathione [cytosol]
   Genes: MGST1

373. (reversible) (arm)
   2-hydroxy-17beta-estradiol-4-S-glutathione -> pmet_HMR_2106_REV  (cytosol)
   Genes: MGST1 or GSTO2 or GSTP1 or MGST2 or GSTT2 or GSTZ1 or GSTT2B or GSTM1 or GSTM5 or GSTM3 or MGST3 or GSTO1 or HPGDS or GSTM4 or GSTA4 or GSTA3 or GSTA5 or GSTK1 or GSTM2 or GSTA1 or GSTA2

374. (reversible) (No1)
   2.8935e-08 prot_P10620 [extracellular] + pmet_HMR_2106_REV [cytosol] -> 17beta-estradiol-2,3-quinone [cytosol] + GSH [cytosol]
   Genes: MGST1

375. (arm)
   17beta-estradiol-2,3-quinone + GSH -> pmet_HMR_2110  (cytosol)
   Genes: MGST1 or GSTO2 or GSTP1 or MGST2 or GSTT2 or GSTZ1 or GSTT2B or GSTM1 or GSTM5 or GSTM3 or MGST3 or GSTO1 or HPGDS or GSTM4 or GSTA4 or GSTA3 or GSTA5 or GSTK1 or GSTM2 or GSTA1 or GSTA2

376. (No1)
   2.0276e-07 prot_P10620 [extracellular] + pmet_HMR_2110 [cytosol] -> 2-hydroxy-17beta-estradiol-1-S-glutathione [cytosol]
   Genes: MGST1

377. (reversible) (arm)
   2-hydroxy-17beta-estradiol-1-S-glutathione -> pmet_HMR_2110_REV  (cytosol)
   Genes: MGST1 or GSTO2 or GSTP1 or MGST2 or GSTT2 or GSTZ1 or GSTT2B or GSTM1 or GSTM5 or GSTM3 or MGST3 or GSTO1 or HPGDS or GSTM4 or GSTA4 or GSTA3 or GSTA5 or GSTK1 or GSTM2 or GSTA1 or GSTA2

378. (reversible) (No1)
   2.8935e-08 prot_P10620 [extracellular] + pmet_HMR_2110_REV [cytosol] -> 17beta-estradiol-2,3-quinone [cytosol] + GSH [cytosol]
   Genes: MGST1

379. (reversible) (arm)
   estrone-3,4-quinone + GSH -> pmet_HMR_2083_REV  (cytosol)
   Genes: MGST1 or GSTO2 or GSTP1 or MGST2 or GSTT2 or GSTZ1 or GSTT2B or GSTM1 or GSTM5 or GSTM3 or MGST3 or GSTO1 or HPGDS or GSTM4 or GSTA4 or GSTA3 or GSTA5 or GSTK1 or GSTM2 or GSTA1 or GSTA2

380. (reversible) (No1)
   2.0276e-07 prot_P10620 [extracellular] + pmet_HMR_2083_REV [cytosol] -> 4-hydroxyestrone-2-S-glutathione [cytosol]
   Genes: MGST1

381. (arm)
   4-hydroxyestrone-2-S-glutathione -> pmet_HMR_2083  (cytosol)
   Genes: MGST1 or GSTO2 or GSTP1 or MGST2 or GSTT2 or GSTZ1 or GSTT2B or GSTM1 or GSTM5 or GSTM3 or MGST3 or GSTO1 or HPGDS or GSTM4 or GSTA4 or GSTA3 or GSTA5 or GSTK1 or GSTM2 or GSTA1 or GSTA2

382. (No1)
   2.8935e-08 prot_P10620 [extracellular] + pmet_HMR_2083 [cytosol] -> estrone-3,4-quinone [cytosol] + GSH [cytosol]
   Genes: MGST1

383. (No2)
   2.8935e-08 prot_Q9H4Y5 [extracellular] + pmet_HMR_2083 [cytosol] -> estrone-3,4-quinone [cytosol] + GSH [cytosol]
   Genes: GSTO2

384. (No3)
   2.8935e-08 prot_P09211 [extracellular] + pmet_HMR_2083 [cytosol] -> estrone-3,4-quinone [cytosol] + GSH [cytosol]
   Genes: GSTP1

385. (No4)
   2.8935e-08 prot_Q99735 [extracellular] + pmet_HMR_2083 [cytosol] -> estrone-3,4-quinone [cytosol] + GSH [cytosol]
   Genes: MGST2

386. (No5)
   2.8935e-08 prot_O43708 [extracellular] + pmet_HMR_2083 [cytosol] -> estrone-3,4-quinone [cytosol] + GSH [cytosol]
   Genes: GSTZ1

387. (No6)
   2.8935e-08 prot_P0CG30 [extracellular] + pmet_HMR_2083 [cytosol] -> estrone-3,4-quinone [cytosol] + GSH [cytosol]
   Genes: GSTT2B

388. (No7)
   2.8935e-08 prot_P09488 [extracellular] + pmet_HMR_2083 [cytosol] -> estrone-3,4-quinone [cytosol] + GSH [cytosol]
   Genes: GSTM1

389. (No8)
   2.8935e-08 prot_P46439 [extracellular] + pmet_HMR_2083 [cytosol] -> estrone-3,4-quinone [cytosol] + GSH [cytosol]
   Genes: GSTM5

390. (No9)
   2.8935e-08 prot_P21266 [extracellular] + pmet_HMR_2083 [cytosol] -> estrone-3,4-quinone [cytosol] + GSH [cytosol]
   Genes: GSTM3

391. (No10)
   2.8935e-08 prot_O14880 [extracellular] + pmet_HMR_2083 [cytosol] -> estrone-3,4-quinone [cytosol] + GSH [cytosol]
   Genes: MGST3

392. (No11)
   2.8935e-08 prot_P78417 [extracellular] + pmet_HMR_2083 [cytosol] -> estrone-3,4-quinone [cytosol] + GSH [cytosol]
   Genes: GSTO1

393. (No12)
   2.8935e-08 prot_O60760 [extracellular] + pmet_HMR_2083 [cytosol] -> estrone-3,4-quinone [cytosol] + GSH [cytosol]
   Genes: HPGDS

394. (No13)
   2.8935e-08 prot_Q03013 [extracellular] + pmet_HMR_2083 [cytosol] -> estrone-3,4-quinone [cytosol] + GSH [cytosol]
   Genes: GSTM4

395. (No14)
   2.8935e-08 prot_O15217 [extracellular] + pmet_HMR_2083 [cytosol] -> estrone-3,4-quinone [cytosol] + GSH [cytosol]
   Genes: GSTA4

396. (No15)
   2.8935e-08 prot_Q16772 [extracellular] + pmet_HMR_2083 [cytosol] -> estrone-3,4-quinone [cytosol] + GSH [cytosol]
   Genes: GSTA3

397. (No16)
   2.8935e-08 prot_Q7RTV2 [extracellular] + pmet_HMR_2083 [cytosol] -> estrone-3,4-quinone [cytosol] + GSH [cytosol]
   Genes: GSTA5

398. (No17)
   2.8935e-08 prot_Q9Y2Q3 [extracellular] + pmet_HMR_2083 [cytosol] -> estrone-3,4-quinone [cytosol] + GSH [cytosol]
   Genes: GSTK1

399. (No18)
   2.8935e-08 prot_P28161 [extracellular] + pmet_HMR_2083 [cytosol] -> estrone-3,4-quinone [cytosol] + GSH [cytosol]
   Genes: GSTM2

400. (No19)
   2.8935e-08 prot_P08263 [extracellular] + pmet_HMR_2083 [cytosol] -> estrone-3,4-quinone [cytosol] + GSH [cytosol]
   Genes: GSTA1

401. (No20)
   2.8935e-08 prot_P09210 [extracellular] + pmet_HMR_2083 [cytosol] -> estrone-3,4-quinone [cytosol] + GSH [cytosol]
   Genes: GSTA2

Subsystem: Estrogen metabolism